Heme synthesis in Staphylococcus epidermidis VCU105
Subsystem of AGORA2 Staphylococcus epidermidis VCU105, a genome-scale metabolic model of Staphylococcus epidermidis VCU105, version 2.01. It holds 10 reactions and 10 genes.

- L-Glutamate 1-semialdehyde ⇌ 5-Amino-4-oxopentanoate in the cytosol. glutamate-1-semialdehyde aminotransferase (EC 5.4.3.8), encoded by SEVCU105_RS07770 or SEVCU105_RS06130. MetaNetX MNXR2422.
- 2 5-Amino-4-oxopentanoate → 2 H2O + H+ + Porphobilinogen in the cytosol. Porphobilinogen Synthase (EC 4.2.1.24), encoded by SEVCU105_RS06125. Rhea 24067; KEGG R00036; MetaNetX MNXR103095.
- H2O + 4 Porphobilinogen → Hydroxymethylbilane + 4 Ammonium in the cytosol. Hydroxymethylbilane Synthase (EC 2.5.1.61, 4.3.1.8), encoded by SEVCU105_RS06115. Rhea 13188; KEGG R00084; MetaNetX MNXR100658.
- Hydroxymethylbilane → H2O + Uroporphyrinogen III in the cytosol. Uroporphyrinogen-Iii Synthase (EC 4.2.1.75), encoded by SEVCU105_RS06120. KEGG R03165; MetaNetX MNXR105139.
- 4 H+ + Uroporphyrinogen III → 4 CO2 + Coproporphyrinogen III in the cytosol. Uroporphyrinogen Decarboxylase (Uroporphyrinogen Iii) (EC 4.1.1.37), encoded by SEVCU105_RS05490. KEGG R03197; MetaNetX MNXR105140.
- Coproporphyrinogen III + 2 H+ + O2 → 2 CO2 + 2 H2O + Protoporphyrinogen IX in the cytosol. Coproporphyrinogen Oxidase (O2 Required) (EC 1.3.3.3), encoded by SEVCU105_RS01165. Rhea 18260; KEGG R03220; MetaNetX MNXR96880.
- 3 O2 + 2 Protoporphyrinogen IX → 6 H2O + 2 Protoporphyrin in the cytosol. protoporphyrin hydrolase (EC 1.3.3.4), encoded by SEVCU105_RS05500. MetaNetX MNXR69777.
- Fe2+ + Protoporphyrin → 2 H+ + Protoheme in the cytosol. Ferrochelatase, Cytosol, encoded by SEVCU105_RS05495. MetaNetX MNXR70157.
- Farnesyl diphosphate + H2O + Protoheme → Heme O + Diphosphate in the cytosol. Heme O synthase (EC 2.5.1.-), encoded by SEVCU105_RS08130. MetaNetX MNXR83103.
- UroporphyrinogenI + 4 H+ → 4 CO2 + Coproporphyrinogen I in the cytosol. uroporphyrinogen decarboxylase (uroporphyrinogen I) (EC 4.1.1.37), encoded by SEVCU105_RS05490. MetaNetX MNXR5289.